Galactose metabolism in Staphylococcus aureus subsp aureus GR1
Subsystem of AGORA2 Staphylococcus aureus subsp aureus GR1, a genome-scale metabolic model of Staphylococcus aureus subsp aureus GR1, version 2.01. It holds 9 reactions and 6 genes.

reaction | equation | compartment | EC | gene rule | PMID
6-phospho-beta-galactosidase | H2O + Lactose 6-phosphate <=> 6-Phospho-D-galactose + D-glucose | cytosol | 3.2.1.85 | - | -
6-phospho-beta-galactosidase | H2O + Lactose 6-phosphate <=> 6-Phospho-D-galactose + beta D-glucose | cytosol | 3.2.1.85 | OOK_RS0113180 | -
galactose-6-phosphate isomerase | 6-Phospho-D-galactose <=> D-Tagatose 6-phosphate | cytosol | 5.3.1.26 | - | -
Galactitol-1-phosphate dehydrogenase | Galactitol 1-phosphate + NAD+ <=> H+ + NADH + D-Tagatose 6-phosphate | cytosol | 1.1.1.251 | OOK_RS0110260 | -
Galactokinase | ATP + D-Galactose => ADP + D-galactopyranose 1-phosphate + H+ | cytosol | 2.7.1.6 | - | -
UDPglucose-Hexose-1-Phosphate Uridylyltransferase | D-galactopyranose 1-phosphate + UDPglucose <=> D-Glucose 1-phosphate + UDP-D-galactose(2-) | cytosol | 2.7.7.12 | - | -
UTP-Glucose-1-Phosphate Uridylyltransferase | D-Glucose 1-phosphate + H+ + UTP <=> Diphosphate + UDPglucose | cytosol | 2.7.7.9 | OOK_RS0112545 | -
UDPglucose 4-Epimerase | UDPglucose <=> UDP-D-galactose(2-) | cytosol | 5.1.3.2 | OOK_RS0110885 or OOK_RS0109830 | -
Tagatose-bisphosphate aldolase | D-Tagatose 1,6-biphosphate <=> Dihydroxyacetone phosphate + Glyceraldehyde 3-phosphate | cytosol | 4.1.2.40 | OOK_RS0113195 | -